Lysine metabolism in Bacteroides sp D20
Subsystem of AGORA2 Bacteroides sp D20, a genome-scale metabolic model of Bacteroides sp D20, version 2.01. It holds 9 reactions and 10 genes.

- L-Aspartate 4-semialdehyde + Pyruvate <-> 4-hydroxy-tetrahydrodipicolinate + Water + proton in the cytosol. 4-hydroxy-tetrahydrodipicolinate synthase, encoded by 585543.3.3285.peg.
- 4-hydroxy-tetrahydrodipicolinate + proton + Nicotinamide adenine dinucleotide - reduced <-> Water + Nicotinamide adenine dinucleotide + 2,3,4,5-Tetrahydrodipicolinate in the cytosol. 4-hydroxy-tetrahydrodipicolinate reductase, encoded by 585543.3.1893.peg.
- LL-2,6-Diaminoheptanedioate + 2-Oxoglutarate <-> L-glutamate + Water + proton + 2,3,4,5-Tetrahydrodipicolinate in the cytosol. L,L-diaminopimelate aminotransferase (EC 2.6.1.83), encoded by 585543.3.peg.3080.
- Water + N6-Acetyl-LL-2,6-diaminoheptanedioate <-> LL-2,6-Diaminoheptanedioate + Acetate in the cytosol. N-acetyl-L,L-diaminopimelate deacetylase (EC 3.5.1.47), encoded by 585543.3.3081_17.peg.
- LL-2,6-Diaminoheptanedioate <-> meso-2,6-Diaminoheptanedioate in the cytosol. diaminopimelate epimerase (EC 5.1.1.7), encoded by 585543.3.2518.peg.
- L-Aspartate 4-semialdehyde + Pyruvate -> 2,3-Dihydrodipicolinate + 2 Water + proton in the cytosol. dihydrodipicolinate synthase (EC 4.3.3.7), encoded by 585543.3.peg.3285 or 585543.3.peg.3523.
- 2,3-Dihydrodipicolinate + proton + Nicotinamide adenine dinucleotide phosphate - reduced -> Nicotinamide adenine dinucleotide phosphate + 2,3,4,5-Tetrahydrodipicolinate in the cytosol. dihydrodipicolinate reductase (NADPH) (EC 1.3.1.26), encoded by 585543.3.peg.1893.
- L-2-Amino-6-oxopimelate -> Water + proton + 2,3,4,5-Tetrahydrodipicolinate in the cytosol. L-2-Amino-6-oxopimelate conversion to 2,3,4,5-Tetrahydrodipicolinate (spontaneous), encoded by 585543.3.3080_12.peg.
- L-lysine <-> (3S)-3,6-Diaminohexanoate in the cytosol. Lysine 2,3-aminomutase (EC 5.4.3.2), encoded by 585543.3.peg.678.

Genes: 585543.3.peg.3080, 585543.3.1893.peg, 585543.3.3285.peg, 585543.3.3081_17.peg, 585543.3.2518.peg, 585543.3.peg.1893, 585543.3.peg.3285, 585543.3.peg.3523, 585543.3.3080_12.peg, 585543.3.peg.678